38323.36 (emmamglass/Bacterial_Pathogens_GENRE_Database): Fluorobenzoate degradation
Organism: Bartonella henselae
5 reactions and 1 gene.
The model file names no subsystems; reactions are grouped by the subsystem or pathway that their identifiers have in BiGG, VMH, KEGG or MetaCyc, so a group may be only a fragment of its pathway.
The model names genes by KEGG entries, such as hoh:Hoch_5279. These are probably homologs, not this organism's own genes.

1. 4-fluorobenzoate,NADH:oxygen oxidoreductase (1,2-hydroxylating) (rxn07898_c), EC 1.14.12.10
   4-Fluorobenzoate + NADH + O2 + H+ <=> 4-Fluorocyclohexadiene-cis,cis-1,2-diol-1-carboxylate + NAD  (cytosol)
   Genes: hoh:Hoch_5279

2. 2-fluorobenzoate,NADH:oxygen oxidoreductase (1,2-hydroxylating) (rxn07889_c), EC 1.14.12.10
   2-Fluorobenzoate + NADH + O2 + H+ <=> 2-Fluorocyclohexadiene-cis,cis-1,2-diol-1-carboxylate + NAD  (cytosol)
   Genes: hoh:Hoch_5279

3. 3-fluorobenzoate,NADH:oxygen oxidoreductase (1,2-hydroxylating) (rxn07896_c), EC 1.14.12.10
   3-Fluorobenzoate + NADH + O2 + H+ <=> 3-Fluorocyclohexadiene-cis,cis-1,2-diol-1-carboxylate + NAD  (cytosol)
   Genes: hoh:Hoch_5279

4. 2-fluorobenzoate,NADH:oxygen oxidoreductase (1,2-hydroxylating) (rxn07890_c), EC 1.14.12.10
   NADH + O2 + H+ + 2-Fluorobenzoate <=> 6-Fluorocyclohexadiene-cis,cis-1,2-diol-1-carboxylate + NAD  (cytosol)
   Genes: hoh:Hoch_5279

5. 3-fluorobenzoate,NADH:oxygen oxidoreductase (1,2-hydroxylating) (rxn07897_c), EC 1.14.12.10
   NADH + O2 + H+ + 3-Fluorobenzoate <=> 5-Fluorocyclohexadiene-cis,cis-1,2-diol-1-carboxylate + NAD  (cytosol)
   Genes: hoh:Hoch_5279